# Teichoic acid biosynthesis - Treponema pallidum Fribourg-Blanc
KEGG pathway tpb00552
Organism: Treponema pallidum Fribourg-Blanc (Prokaryotes > Bacteria > Spirochaetota > Treponema)
Projected from a reference pathway through KEGG orthologs, so not all of it need apply to this organism.
Class: Metabolism > Glycan biosynthesis and metabolism

Reactions
- N-Acetyl-alpha-D-glucosaminyl-diphospho-ditrans,octacis-undecaprenol + UDP-N-acetyl-D-mannosamine => N-Acetyl-beta-D-mannosaminyl-(1->4)-N-acetyl-alpha-D-glucosaminyl-diphospho-ditrans,octacis-undecaprenol. UDP-N-acetyl-D-mannosamine + N-Acetyl-alpha-D-glucosaminyl-diphospho-ditrans,octacis-undecaprenol <=> N-Acetyl-beta-D-mannosaminyl-(1->4)-N-acetyl-alpha-D-glucosaminyl-diphospho-ditrans,octacis-undecaprenol + UDP (R06129, EC 2.4.1.187). Catalysed by N-acetylglucosaminyldiphosphoundecaprenol N-acetyl-beta-D-mannosaminyltransferase: wecG (TPFB_0275).
